A KEGG organism pathway
Organism: Prochlorococcus marinus MIT 9312 (Prokaryotes > Bacteria > Cyanobacteriota > Prochlorococcus)
Derived from the reference map by orthology, which does not show that the pathway is active here.

## Reaction sequence 1
1) beta-D-Glucose 6-phosphate => D-Glucono-1,5-lactone 6-phosphate. beta-D-Glucose 6-phosphate + NADP+ <=> D-Glucono-1,5-lactone 6-phosphate + NADPH + H+ (R02736, EC 1.1.1.363, 1.1.1.49). Catalysed by glucose-6-phosphate 1-dehydrogenase: PMT9312_1085. Alternatively: beta-D-Glucose 6-phosphate + NAD+ <=> D-Glucono-1,5-lactone 6-phosphate + NADH + H+ (R10907, EC 1.1.1.363). Catalysed by glucose-6-phosphate 1-dehydrogenase: PMT9312_1085.
2) D-Glucono-1,5-lactone 6-phosphate => 6-Phospho-D-gluconate. D-Glucono-1,5-lactone 6-phosphate + H2O <=> 6-Phospho-D-gluconate (R02035, EC 3.1.1.31). Catalysed by 6-phosphogluconolactonase: PMT9312_0779.
3) 6-Phospho-D-gluconate => D-Ribulose 5-phosphate. 6-Phospho-D-gluconate + NADP+ <=> D-Ribulose 5-phosphate + CO2 + NADPH + H+ (R01528, EC 1.1.1.44). Catalysed by 6-phosphogluconate dehydrogenase: PMT9312_0778. Alternatively: 6-Phospho-D-gluconate + NAD+ <=> D-Ribulose 5-phosphate + CO2 + NADH + H+ (R10221, EC 1.1.1.343). Catalysed by 6-phosphogluconate dehydrogenase: PMT9312_0778.
4) D-Ribulose 5-phosphate <=> D-Xylulose 5-phosphate (R01529, EC 5.1.3.1). Catalysed by ribulose-phosphate 3-epimerase: PMT9312_0774.
5) From the product of step 3: D-Ribulose 5-phosphate <=> D-Ribose 5-phosphate. D-Ribose 5-phosphate <=> D-Ribulose 5-phosphate (R01056, EC 5.3.1.6). Catalysed by ribose 5-phosphate isomerase A: PMT9312_1582.
6) D-Ribose 5-phosphate + D-Xylulose 5-phosphate <=> Sedoheptulose 7-phosphate + D-Glyceraldehyde 3-phosphate. Sedoheptulose 7-phosphate + D-Glyceraldehyde 3-phosphate <=> D-Ribose 5-phosphate + D-Xylulose 5-phosphate (R01641, EC 2.2.1.1). Catalysed by transketolase: PMT9312_1703.
7) Sedoheptulose 7-phosphate + D-Glyceraldehyde 3-phosphate <=> D-Erythrose 4-phosphate + D-Fructose 6-phosphate (R08575, EC 2.2.1.2). Catalysed by transaldolase: PMT9312_0519.
8) D-Erythrose 4-phosphate + D-Xylulose 5-phosphate <=> D-Fructose 6-phosphate + D-Glyceraldehyde 3-phosphate. D-Fructose 6-phosphate + D-Glyceraldehyde 3-phosphate <=> D-Erythrose 4-phosphate + D-Xylulose 5-phosphate (R01067, EC 2.2.1.1). Catalysed by transketolase: PMT9312_1703.
9) D-Fructose 6-phosphate <=> alpha-D-Glucose 6-phosphate. alpha-D-Glucose 6-phosphate <=> D-Fructose 6-phosphate (R13199, EC 5.3.1.9). Catalysed by glucose-6-phosphate isomerase: PMT9312_0910.
10) alpha-D-Glucose 6-phosphate <=> beta-D-Glucose 6-phosphate (R02739, EC 5.3.1.9). Catalysed by glucose-6-phosphate isomerase: PMT9312_0910.

## Further reactions
D-Fructose 1,6-bisphosphate <=> D-Glyceraldehyde 3-phosphate. D-Fructose 1,6-bisphosphate <=> Glycerone phosphate + D-Glyceraldehyde 3-phosphate (R01068, EC 4.1.2.13). Catalysed by fructose-bisphosphate aldolase, class II: PMT9312_0789.
2-Dehydro-3-deoxy-6-phospho-D-gluconate <=> D-Glyceraldehyde 3-phosphate + Pyruvate (R05605, EC 4.1.2.14). Catalysed by 2-dehydro-3-deoxyphosphogluconate aldolase / (4S)-4-hydroxy-2-oxoglutarate aldolase: PMT9312_0227.
D-Ribose 5-phosphate <=> 5-Phospho-alpha-D-ribose 1-diphosphate. ATP + D-Ribose 5-phosphate <=> AMP + 5-Phospho-alpha-D-ribose 1-diphosphate (R01049, EC 2.7.6.1). Catalysed by ribose-phosphate pyrophosphokinase: PMT9312_1091.
D-Fructose 1,6-bisphosphate => D-Fructose 6-phosphate. D-Fructose 1,6-bisphosphate + H2O <=> D-Fructose 6-phosphate + Orthophosphate (R00762, EC 3.1.3.11). Catalysed by fructose-1,6-bisphosphatase II / sedoheptulose-1,7-bisphosphatase: PMT9312_0775.
alpha-D-Glucose 6-phosphate <=> beta-D-Fructose 6-phosphate (R02740, EC 5.3.1.9). Catalysed by glucose-6-phosphate isomerase: PMT9312_0910.
D-Ribose <=> D-Ribose 5-phosphate. ATP + D-Ribose <=> ADP + D-Ribose 5-phosphate (R01051, EC 2.7.1.15). Catalysed by ribokinase: PMT9312_1055.
alpha-D-Ribose 1-phosphate <=> D-Ribose 5-phosphate (R01057, EC 5.4.2.2). Catalysed by phosphoglucomutase: PMT9312_0079.
2-Deoxy-D-ribose 5-phosphate <=> D-Glyceraldehyde 3-phosphate. 2-Deoxy-D-ribose 5-phosphate <=> D-Glyceraldehyde 3-phosphate + Acetaldehyde (R01066, EC 4.1.2.4). Catalysed by deoxyribose-phosphate aldolase: PMT9312_0395.
Deoxyribose <=> 2-Deoxy-D-ribose 5-phosphate. 2-Deoxy-D-ribose 5-phosphate + ADP <=> Deoxyribose + ATP (R02750, EC 2.7.1.15). Catalysed by ribokinase: PMT9312_1055.

This pathway is Pentose phosphate pathway - Prochlorococcus marinus MIT 9312.
KEGG pathway pmi00030
Class: Metabolism > Carbohydrate metabolism

## Modules complete in this genome
Pentose phosphate pathway (Pentose phosphate cycle) (M00004)
PRPP biosynthesis, ribose-5P => PRPP (M00005)
Pentose phosphate pathway, oxidative phase, glucose-6P => ribulose-5P (M00006)
Pentose phosphate pathway, non-oxidative phase, fructose-6P => ribose-5P (M00007)
